Path2Models BMID000000141202: Pentose phosphate pathway
Organism: Treponema pallidum subsp. pallidum DAL-1
17 reactions and 13 genes.
The model assigns no subsystems; reactions are grouped by the KEGG pathway of their KEGG reaction, so a group may be only a fragment of its pathway. Arrows are two-way because the pipeline did not curate directions.

reaction | equation | compartment | EC | gene rule | PMID
MNXR2184_i: D-fructose-1,6-bisphosphate D-glyceraldehyde-3-phosphate-lyase (glycerone-phosphate-forming) | D-fructofuranose 1,6-bisphosphate(4-) <-> D-glyceraldehyde 3-phosphate + glycerone phosphate | intracellular | 4.1.2.13 | TPADAL_0662 | -
MNXR1488_i: 2-dehydro-3-deoxy-D-gluconate-6-phosphate D-glyceraldehyde-3-phosphate-lyase | pyruvate + D-glyceraldehyde 3-phosphate <-> 2-dehydro-3-deoxy-6-phosphonato-D-gluconate(3-) | intracellular | 4.1.2.-, 4.1.2.14 | TPADAL_0568 | -
MNXR1794_i: 2-deoxy-D-ribose-5-phosphate acetaldehyde-lyase (D-glyceraldehyde-3-phosphate-forming) | D-glyceraldehyde 3-phosphate + acetaldehyde <-> 2-deoxy-D-ribofuranose 5-phosphate(2-) | intracellular | 4.1.2.4 | TPADAL_0264 | -
MNXR56324_i: Sedoheptulose-7-phosphate:D-glyceraldehyde-3-phosphate glycolaldehyde transferase | sedoheptulose 7-phosphate(2-) + D-glyceraldehyde 3-phosphate <-> D-xylulose 5-phosphate(2-) + D-ribose 5-phosphate | intracellular | 2.2.1.1 | TPADAL_0560 | -
MNXR55861_i: ATP:D-ribose-5-phosphate diphosphotransferase | H(+) + AMP + 5-phosphoribosyl diphosphate <-> ATP + D-ribose 5-phosphate | intracellular | 2.7.6.1 | TPADAL_0294 | -
MNXR55894_i: D-ribose-5-phosphate aldose-ketose-isomerase | D-ribulose 5-phosphate(2-) <-> D-ribose 5-phosphate | intracellular | 5.3.1.20, 5.3.1.6 | TPADAL_0616 | -
MNXR55844_i: D-Ribose 1,5-phosphomutase | alpha-D-ribose 1-phosphate(2-) <-> D-ribose 5-phosphate | intracellular | 5.4.2.2, 5.4.2.7 | TPADAL_0642 | -
MNXR4653_i: D-Ribulose-5-phosphate 3-epimerase | D-xylulose 5-phosphate(2-) <-> D-ribulose 5-phosphate(2-) | intracellular | 5.1.3.1 | TPADAL_0945 | -
MNXR2793_i: 6-phospho-D-gluconate:NADP+ 2-oxidoreductase (decarboxylating) | CO(2) + D-ribulose 5-phosphate(2-) + NADPH <-> 6-phosphonatooxy-D-gluconate + NADP(+) | intracellular | 1.1.1.-, 1.1.1.44 | TPADAL_0331 | -
MNXR4190_i: 6-Phospho-D-glucono-1,5-lactone lactonohydrolase | H2O + 6-O-phosphono-D-glucono-1,5-lactone <-> H(+) + 6-phosphonatooxy-D-gluconate | intracellular | 3.1.1.31 | TPADAL_0477 | -
MNXR2456_i: D-glucose-6-phosphate:NADP+ 1-oxidoreductase | H(+) + 6-O-phosphono-D-glucono-1,5-lactone + NADPH <-> NADP(+) + beta-D-glucose 6-phosphate(2-) | intracellular | 1.1.1.49 | TPADAL_0478 | -
MNXR6501_i: alpha-D-Glucose 6-phosphate ketol-isomerase | alpha-D-glucose 6-phosphate(2-) <-> beta-D-glucose 6-phosphate(2-) | intracellular | 5.1.3.15, 5.3.1.9 | TPADAL_0475 | -
MNXR35646_i: D-Fructose 6-phosphate:D-glyceraldehyde-3-phosphate glycolaldehyde transferase | D-xylulose 5-phosphate(2-) + D-erythrose 4-phosphate(2-) <-> D-glyceraldehyde 3-phosphate + beta-D-fructofuranose 6-phosphate(2-) | intracellular | 2.2.1.1 | TPADAL_0560 | -
MNXR39694_i: ATP:D-fructose-6-phosphate 1-phosphotransferase | H(+) + D-fructofuranose 1,6-bisphosphate(4-) + ADP <-> ATP + beta-D-fructofuranose 6-phosphate(2-) | intracellular | 2.7.1.11 | TPADAL_0108 | -
MNXR35757_i: alpha-D-Glucose 6-phosphate ketol-isomerase | beta-D-fructofuranose 6-phosphate(2-) <-> alpha-D-glucose 6-phosphate(2-) | intracellular | 5.3.1.9 | TPADAL_0475 | -
MNXR39683_i: D-Fructose-1,6-bisphosphate 1-phosphohydrolase | H2O + D-fructofuranose 1,6-bisphosphate(4-) <-> beta-D-fructofuranose 6-phosphate(2-) + phosphate | intracellular | 3.1.3.11 | TPADAL_0108 | -
MNXR39702_i: ADP:D-fructose-6-phosphate 1-phosphotransferase | H(+) + AMP + D-fructofuranose 1,6-bisphosphate(4-) <-> ADP + beta-D-fructofuranose 6-phosphate(2-) | intracellular | 2.7.1.146 | TPADAL_0108 | -